Path2Models BMID000000141162: Phenylalanine metabolism
Organism: Pseudomonas aeruginosa (strain PA7)
26 reactions and 66 genes.
The model assigns no subsystems; reactions are grouped by the KEGG pathway of their KEGG reaction, so a group may be only a fragment of its pathway. Arrows are two-way because the pipeline did not curate directions.

1. Phenylpyruvate:oxygen oxidoreductase (hydroxylating,decarboxylating) (MNXR4405_i), EC 1.13.11.27
   CO(2) + (2-hydroxyphenyl)acetate <=> keto-phenylpyruvate + dioxygen  (intracellular)
   Genes: PSPA7_0327 or PSPA7_4652 or MetaCyc_GHMY_4652_MONOMER

2. Phenethylamine:oxygen oxidoreductase (deaminating) (MNXR4149_i), EC 1.4.3.21, 1.4.3.22, 1.4.3.4, 1.4.3.6
   H2O + dioxygen + phenylethylamine <=> NH4(+) + hydrogen peroxide + phenylacetaldehyde  (intracellular)
   Genes: PSPA7_0521

3. D-phenylalanine:acceptor oxidoreductase (deaminating) (MNXR59246_i), EC 1.4.99.1
   H2O + D-phenylalanine zwitterion + an oxidized electron acceptor <=> NH4(+) + keto-phenylpyruvate + AH2  (intracellular)
   Genes: PSPA7_5823 or PSPA7_6078

4. 2-phenylacetamide amidohydrolase (MNXR706_i), EC 3.5.1.4
   H(+) + H2O + 2-phenylacetamide <=> H(+) + NH4(+) + phenylacetate  (intracellular)
   Genes: PSPA7_0285 or PSPA7_0927 or PSPA7_1764 or PSPA7_4805 or PSPA7_4912

5. L-phenylalanine:NAD+ oxidoreductase (deaminating) (MNXR7121_i), EC 1.4.1.20, 1.4.1.9
   H2O + NAD(+) + L-phenylalanine <=> H(+) + NADH(2-) + NH4(+) + keto-phenylpyruvate  (intracellular)
   Genes: PSPA7_1964 or PSPA7_1989 or PSPA7_2705 or PSPA7_4646 or PSPA7_5019

6. Phenylethylalcohol:NAD+ oxidoreductase (MNXR15084_i), EC 1.1.1.1, 1.1.1.90
   H(+) + NADH(2-) + phenylacetaldehyde <=> 2-phenylethanol + NAD(+)  (intracellular)
   Genes: PSPA7_4414 or MetaCyc_GHMY_125_MONOMER or MetaCyc_GHMY_996_MONOMER or MetaCyc_GHMY_1000_MONOMER or MetaCyc_GHMY_2965_MONOMER or MetaCyc_GHMY_3148_MONOMER or MetaCyc_GHMY_3188_MONOMER or MetaCyc_GHMY_4415_MONOMER or MetaCyc_GHMY_6213_MONOMER or MetaCyc_GHMY_1510_MONOMER

7. Phenylacetaldehyde:NAD+ oxidoreductase (MNXR652_i), EC 1.2.1.39, 1.2.1.5
   H2O + phenylacetaldehyde + NAD(+) <=> 2 H(+) + NADH(2-) + phenylacetate  (intracellular)
   Genes: PSPA7_1028

8. (S)-3-hydroxyacyl-CoA:NAD+ oxidoreductase (MNXR60328_i), EC 1.1.1.157, 1.1.1.35
   H(+) + NADH(2-) + 3-oxoadipyl-CoA(5-) <=> 3-hydroxyadipyl-CoA + NAD(+)  (intracellular)
   Genes: PSPA7_1552 or PSPA7_3645 or PSPA7_6172 or PSPA7_2145 or PSPA7_3568 or MetaCyc_GHMY_1552_MONOMER or MetaCyc_GHMY_3568_MONOMER or MetaCyc_GHMY_3645_MONOMER or MetaCyc_GHMY_4426_MONOMER or MetaCyc_GHMY_5930_MONOMER or MetaCyc_GHMY_6170_MONOMER

9. (3S)-3-hydroxyacyl-CoA hydro-lyase (MNXR60329_i), EC 4.2.1.17
   H2O + 2,3-didehydroadipoyl-CoA <=> 3-hydroxyadipyl-CoA  (intracellular)
   Genes: PSPA7_1700 or PSPA7_3475 or PSPA7_3560 or PSPA7_4005 or PSPA7_2145 or PSPA7_3568

10. acetaldehyde:NAD+ oxidoreductase (CoA-acetylating) (MNXR353_i), EC 1.2.1.10
   H(+) + NADH(2-) + acetyl-CoA(4-) <=> CoA + acetaldehyde + NAD(+)  (intracellular)
   Genes: MetaCyc_GHMY_305_MONOMER or MetaCyc_GHMY_460_MONOMER or MetaCyc_GHMY_1028_MONOMER or MetaCyc_GHMY_2883_MONOMER or MetaCyc_GHMY_3072_MONOMER or MetaCyc_GHMY_3310_MONOMER or MetaCyc_GHMY_3673_MONOMER or MetaCyc_GHMY_4356_MONOMER or MetaCyc_GHMY_5621_MONOMER or MetaCyc_GHMY_6085_MONOMER

11. 4-hydroxy-2-oxopentanoate pyruvate-lyase (acetaldehyde-forming) (MNXR2997_i), EC 4.1.3.39
   pyruvate + acetaldehyde <=> 4-hydroxy-2-oxopentanoate  (intracellular)
   Genes: MetaCyc_GHMY_3089_MONOMER

12. R02601 (MNXR3976_i), EC 4.2.1.-, 4.2.1.80
   H2O + 2-Hydroxy-2,4-pentadienoate <=> 4-hydroxy-2-oxopentanoate  (intracellular)
   Genes: MetaCyc_GHMY_965_MONOMER

13. R09840 (MNXR19042_i), EC 3.1.2.-
   H2O + phenylacetyl-CoA(4-) <=> H(+) + CoA + phenylacetate  (intracellular)
   Genes: PSPA7_5946

14. Aldehyde:NADP+ oxidoreductase (MNXR653_i), EC 1.2.1.39, 1.2.1.5
   H2O + phenylacetaldehyde + NADP(+) <=> H(+) + H(+) + phenylacetate + NADPH  (intracellular)
   Genes: PSPA7_1028

15. Phenylacetate:CoA ligase (MNXR4073_i), EC 6.2.1.-, 6.2.1.30
   diphosphate(3-) + AMP + phenylacetyl-CoA(4-) <=> CoA + ATP + phenylacetate  (intracellular)

16. L-Phenylalanine:oxygen oxidoreductase (deaminating) (MNXR10200_i), EC 1.4.3.2
   H2O + dioxygen + L-phenylalanine <=> NH4(+) + keto-phenylpyruvate + hydrogen peroxide  (intracellular)
   Genes: PSPA7_1964 or PSPA7_1989 or PSPA7_2705 or PSPA7_4646 or PSPA7_5019

17. L-Phenylalanine:2-oxoglutarate aminotransferase (MNXR32168_i), EC 2.6.1.1, 2.6.1.24, 2.6.1.42, 2.6.1.5, 2.6.1.57, 2.6.1.58, 2.6.1.60, 2.6.1.7, 2.6.1.9
   2-oxoglutarate + L-phenylalanine <=> keto-phenylpyruvate + L-glutamate  (intracellular)
   Genes: PSPA7_1989 or PSPA7_4646 or PSPA7_1964 or PSPA7_2705 or PSPA7_5019 or MetaCyc_GHMY_1989_MONOMER or MetaCyc_GHMY_4646_MONOMER or MetaCyc_GHMY_5708_MONOMER

18. L-phenylalanine:pyruvate aminotransferase (MNXR8072_i), EC 2.6.1.58
   pyruvate + L-phenylalanine <=> keto-phenylpyruvate + L-alanine zwitterion  (intracellular)
   Genes: PSPA7_1964 or PSPA7_1989 or PSPA7_2705 or PSPA7_4646 or PSPA7_5019

19. L-Phenylalanine,tetrahydrobiopterin:oxygen oxidoreductase (4-hydroxylating) (MNXR4243_i), EC 1.14.16.1
   5,6,7,8-tetrahydrobiopterin + dioxygen + L-phenylalanine <=> H2O + D-erythro-7,8-dihydrobiopterin + L-tyrosine zwitterion  (intracellular)
   Genes: PSPA7_4644

20. phenylacetyl-CoA:oxygen oxidoreductase (1,2-epoxidizing) (MNXR19040_i), EC 1.14.13.149
   H2O + 2-(1,2-epoxy-1,2-dihydrophenyl)acetyl-CoA + NADP(+) <=> H(+) + dioxygen + phenylacetyl-CoA(4-) + NADPH  (intracellular)
   Genes: MetaCyc_GHMY_6197_MONOMER

21. N-Benzoylglycine amidohydrolase (MNXR3787_i), EC 3.5.1.32
   benzoate + glycine <=> N-benzoylglycine + H2O  (intracellular)
   Genes: PSPA7_4914

22. 2-(1,2-epoxy-1,2-dihydrophenyl)acetyl-CoA isomerase (MNXR19039_i), EC 5.3.3.18
   oxepin-CoA <=> 2-(1,2-epoxy-1,2-dihydrophenyl)acetyl-CoA  (intracellular)
   Genes: PSPA7_5713 or MetaCyc_GHMY_5712_MONOMER

23. Succinyl-CoA:acetyl-CoA C-acyltransferase (MNXR209_i), EC 2.3.1.-, 2.3.1.16, 2.3.1.174
   CoA + 3-oxoadipyl-CoA(5-) <=> acetyl-CoA(4-) + succinyl-CoA(5-)  (intracellular)
   Genes: PSPA7_0314 or PSPA7_1673 or PSPA7_2146

24. R09839 (MNXR61240_i)
   CoA + 3-oxo-5,6-dehydrosuberyl-CoA <=> acetyl-CoA(4-) + 2,3-didehydroadipoyl-CoA  (intracellular)
   Genes: PSPA7_5713

25. 2-oxepin-2(3H)-ylideneacetyl-CoA hydrolyase (MNXR61239_i), EC 3.7.1.16
   H2O + oxepin-CoA <=> 3-oxo-5,6-dehydrosuberyl-CoA semialdehyde  (intracellular)

26. 3-oxo-5,6-dehydrosuberyl-CoA semialdehyde:NADP+ oxidoreductase (MNXR61234_i), EC 1.17.1.7
   H2O + 3-oxo-5,6-dehydrosuberyl-CoA semialdehyde + NADP(+) <=> 2 H(+) + 3-oxo-5,6-dehydrosuberyl-CoA + NADPH  (intracellular)